NCI_H23_Zielinski_2017_core (PhysiCelldFBA/dfba_sbml_models): Transport, Peroxisomal
Organism: Homo sapiens
12 reactions.
The model file names no subsystems; reactions are grouped by the subsystem or pathway that their identifiers have in BiGG, VMH, KEGG or MetaCyc, so a group may be only a fragment of its pathway.

reaction | equation | compartment | EC | gene rule | PMID
ADP transporter, peroxisomal | ADP [cytosol] <-> ADP [peroxisome] | several | - | - | -
ATP transporter, peroxisomal | ATP [cytosol] <-> ATP [peroxisome] | several | - | - | -
CO2 peroxisomal transport | CO2 [cytosol] <-> CO2 [peroxisome] | several | - | - | -
coenzyme A transport, peroxisomal | CoA [cytosol] <-> CoA [peroxisome] | several | - | - | -
lipid, flip-flop intracellular transport | Farnesyl diphosphate [peroxisome] <-> Farnesyl diphosphate [endoplasmic reticulum] | several | - | - | -
H2O transport, peroxisomal | H2O [cytosol] <-> H2O [peroxisome] | several | - | - | -
Hydroxymethylglutaryl-CoA reversible peroxisomal transport | Hydroxymethylglutaryl-CoA [cytosol] <-> Hydroxymethylglutaryl-CoA [peroxisome] | several | - | - | -
H transporter, peroxisome | H+ [cytosol] <-> H+ [peroxisome] | several | - | - | -
NADPH transporter, peroxisome | NADPH [cytosol] -> NADPH [peroxisome] | several | - | - | -
NADP transporter, peroxisome | NADP+ [peroxisome] -> NADP+ [cytosol] | several | - | - | -
O2  transport, peroxisomal | O2 [cytosol] <-> O2 [peroxisome] | several | - | - | -
Diphosphate transporter, peroxisome | Diphosphate [cytosol] <-> Diphosphate [peroxisome] | several | - | - | -